Fatty acid biosynthesis in Klebsiella variicola (strain At-22)
Subsystem of Path2Models BMID000000141121, a genome-scale metabolic model of Klebsiella variicola (strain At-22). It holds 44 reactions and 18 genes.
The model assigns no subsystems; reactions are grouped by the KEGG pathway of their KEGG reaction, so a group may be only a fragment of its pathway. Arrows are two-way because the pipeline did not curate directions.

- H(+) + NADH(2-) + trans-Hexadec-2-enoyl-[acp] <-> NAD(+) + palmitoyl-[acyl-carrier protein] in the intracellular. Hexadecanoyl-[acyl-carrier protein]:malonyl-CoA C-acyltransferase(decarboxylating, oxoacyl- and enoyl-reducing) (EC 1.3.1.9, 2.3.1.86), encoded by Kvar_2552 or Kvar_3029. KEGG R04969.
- CO(2) + 3-Oxostearoyl-[acp] + holo-[acyl-carrier protein] <-> carboxyacetyl-[acyl-carrier protein] + palmitoyl-[acyl-carrier protein] in the intracellular. R07762 (EC 2.3.1.179, 2.3.1.199, 2.3.1.41), encoded by Kvar_2535 or Kvar_3287 or Kvar_1336. KEGG R07762.
- H(+) + trans-Hexadec-2-enoyl-[acp] + NADPH <-> NADP(+) + palmitoyl-[acyl-carrier protein] in the intracellular. Hexadecanoyl-[acyl-carrier protein:malonyl-CoA C-acyltransferase(decarboxylating, oxoacyl- and enoyl-reducing and thioester-hydrolysing) (EC 1.3.1.10, 2.3.1.85), encoded by Kvar_2552 or Kvar_3029. KEGG R04970.
- H(+) + 3-Oxostearoyl-[acp] + NADPH <-> 3-Hydroxyoctadecanoyl-[acp] + NADP(+) in the intracellular. R07763 (EC 1.1.1.100), encoded by Kvar_3152 or Kvar_3289. KEGG R07763.
- H2O + (2E)-Octadecenoyl-[acp] <-> 3-Hydroxyoctadecanoyl-[acp] in the intracellular. R07764 (EC 4.2.1.134), encoded by Kvar_4188. KEGG R07764.
- H(+) + 3-oxopalmitoyl-[acyl-carrier protein] + NADPH <-> (3R)-3-Hydroxypalmitoyl-[acyl-carrier protein] + NADP(+) in the intracellular. (3R)-3-Hydroxypalmitoyl-[acyl-carrier-protein]:NADP+ oxidoreductase (EC 1.1.1.100, 2.3.1.85, 2.3.1.86), encoded by Kvar_3152 or Kvar_3289. KEGG R04543.
- H2O + trans-Hexadec-2-enoyl-[acp] <-> (3R)-3-Hydroxypalmitoyl-[acyl-carrier protein] in the intracellular. (3R)-3-Hydroxypalmitoyl-[acyl-carrier-protein] hydro-lyase (EC 2.3.1.85, 2.3.1.86, 4.2.1.59, 4.2.1.61), encoded by Kvar_3402 or Kvar_4188. KEGG R04544.
- H(+) + 3-Oxotetradecanoyl-[acp] + NADPH <-> (3R)-3-Hydroxytetradecanoyl-[acyl-carrier protein] + NADP(+) in the intracellular. (3R)-3-Hydroxytetradecanoyl-[acyl-carrier-protein]:NADP+ oxidoreductase (EC 1.1.1.100, 2.3.1.85, 2.3.1.86), encoded by Kvar_3152 or Kvar_3289. KEGG R04566.
- H2O + trans-Tetradec-2-enoyl-[acp] <-> (3R)-3-Hydroxytetradecanoyl-[acyl-carrier protein] in the intracellular. (3R)-3-Hydroxypalmitoyl-[acyl-carrier-protein] hydro-lyase (EC 2.3.1.85, 2.3.1.86, 4.2.1.59, 4.2.1.61), encoded by Kvar_3402 or Kvar_4188. KEGG R04568.
- H(+) + 3-Oxododecanoyl-[acp] + NADPH <-> (R)-3-Hydroxydodecanoyl-[acp] + NADP(+) in the intracellular. (3R)-3-Hydroxydodecanoyl-[acyl-carrier-protein]:NADP+ oxidoreductase (EC 1.1.1.100, 2.3.1.85, 2.3.1.86), encoded by Kvar_3152 or Kvar_3289. KEGG R04964.
- H2O + trans-Dodec-2-enoyl-[acp] <-> (R)-3-Hydroxydodecanoyl-[acp] in the intracellular. (3R)-3-Hydroxybutanoyl-[acyl-carrier-protein] hydro-lyase (EC 2.3.1.85, 2.3.1.86, 4.2.1.58, 4.2.1.59, 4.2.1.60, 4.2.1.61), encoded by Kvar_3402 or Kvar_4188. KEGG R04965.
- H(+) + 3-Oxodecanoyl-[acp] + NADPH <-> (3R)-3-Hydroxydecanoyl-[acyl-carrier protein] + NADP(+) in the intracellular. (3R)-3-Hydroxydecanoyl-[acyl-carrier-protein]:NADP+ oxidoreductase (EC 1.1.1.100, 2.3.1.85, 2.3.1.86), encoded by Kvar_3152 or Kvar_3289. KEGG R04534.
- H2O + trans-Dec-2-enoyl-[acp] <-> (3R)-3-Hydroxydecanoyl-[acyl-carrier protein] in the intracellular. (3R)-3-Hydroxybutanoyl-[acyl-carrier-protein] hydro-lyase (EC 2.3.1.85, 2.3.1.86, 4.2.1.58, 4.2.1.59, 4.2.1.60, 4.2.1.61), encoded by Kvar_3402 or Kvar_4188. KEGG R04535.
- H(+) + 3-Oxooctanoyl-[acp] + NADPH <-> (3R)-3-Hydroxyoctanoyl-[acyl-carrier protein] + NADP(+) in the intracellular. (3R)-3-Hydroxyoctanoyl-[acyl-carrier-protein]:NADP+ oxidoreductase (EC 1.1.1.100, 2.3.1.85, 2.3.1.86), encoded by Kvar_3152 or Kvar_3289. KEGG R04536.
- H2O + trans-Oct-2-enoyl-[acp] <-> (3R)-3-Hydroxyoctanoyl-[acyl-carrier protein] in the intracellular. (3R)-3-Hydroxybutanoyl-[acyl-carrier-protein] hydro-lyase (EC 2.3.1.85, 2.3.1.86, 4.2.1.58, 4.2.1.59, 4.2.1.61), encoded by Kvar_3402 or Kvar_4188. KEGG R04537.
- H(+) + 3-Oxohexanoyl-[acp] + NADPH <-> (R)-3-Hydroxyhexanoyl-[acp] + NADP(+) in the intracellular. (3R)-3-Hydroxyhexanoyl-[acyl-carrier-protein]:NADP+ oxidoreductase (EC 1.1.1.100, 2.3.1.85, 2.3.1.86), encoded by Kvar_3152 or Kvar_3289. KEGG R04953.
- H2O + trans-Hex-2-enoyl-[acp] <-> (R)-3-Hydroxyhexanoyl-[acp] in the intracellular. (3R)-3-Hydroxybutanoyl-[acyl-carrier-protein] hydro-lyase (EC 2.3.1.85, 2.3.1.86, 4.2.1.58, 4.2.1.59), encoded by Kvar_3402 or Kvar_4188. KEGG R04954.
- H(+) + acetoacetyl-[acyl-carrier protein] + NADPH <-> NADP(+) + (3R)-3-Hydroxybutanoyl-[acyl-carrier protein] in the intracellular. (3R)-3-Hydroxybutanoyl-[acyl-carrier protein]:NADP+ oxidoreductase (EC 1.1.1.100, 2.3.1.85, 2.3.1.86), encoded by Kvar_3152 or Kvar_3289. KEGG R04533.
- H2O + But-2-enoyl-[acyl-carrier protein] <-> (3R)-3-Hydroxybutanoyl-[acyl-carrier protein] in the intracellular. (3R)-3-Hydroxybutanoyl-[acyl-carrier-protein] hydro-lyase (EC 4.2.1.58, 4.2.1.59), encoded by Kvar_3402 or Kvar_4188. KEGG R04428.
- H(+) + trans-Tetradec-2-enoyl-[acp] + NADPH <-> NADP(+) + myristoyl-[acyl-carrier protein] in the intracellular. Tetradecanoyl-[acyl-carrier protein]:malonyl-CoA C-acyltransferase(decarboxylating, oxoacyl- and enoyl-reducing and thioester-hydrolysing) (EC 1.3.1.10, 2.3.1.85), encoded by Kvar_2552 or Kvar_3029. KEGG R04967.
- H(+) + NADH(2-) + trans-Tetradec-2-enoyl-[acp] <-> myristoyl-[acyl-carrier protein] + NAD(+) in the intracellular. Tetradecanoyl-[acyl-carrier protein]:malonyl-CoA C-acyltransferase(decarboxylating, oxoacyl- and enoyl-reducing) (EC 1.3.1.9, 2.3.1.86), encoded by Kvar_2552 or Kvar_3029. KEGG R04966.
- CO(2) + 3-oxopalmitoyl-[acyl-carrier protein] + holo-[acyl-carrier protein] <-> carboxyacetyl-[acyl-carrier protein] + myristoyl-[acyl-carrier protein] in the intracellular. Tetradecanoyl-[acyl-carrier protein]:malonyl-[acyl-carrier-protein] C-acyltransferase (decarboxylating) (EC 2.3.1.179, 2.3.1.180, 2.3.1.41, 2.3.1.85, 2.3.1.86), encoded by Kvar_2535 or Kvar_3287 or Kvar_1336. KEGG R04968.
- acetyl-[acyl-carrier protein] + carboxyacetyl-[acyl-carrier protein] <-> acetoacetyl-[acyl-carrier protein] + CO(2) + holo-[acyl-carrier protein] in the intracellular. Acyl-[acyl-carrier-protein]:malonyl-[acyl-carrier-protein] C-acyltransferase (decarboxylating) (EC 2.3.1.179, 2.3.1.180, 2.3.1.41, 2.3.1.85, 2.3.1.86), encoded by Kvar_3291 or Kvar_1336 or Kvar_2535 or Kvar_3287. KEGG R04355.
- CoA + acetyl-[acyl-carrier protein] <-> acetyl-CoA(4-) + holo-[acyl-carrier protein] in the intracellular. acetyl-CoA:[acyl-carrier-protein] S-acetyltransferase (EC 2.3.1.179, 2.3.1.180, 2.3.1.38, 2.3.1.41, 2.3.1.85, 2.3.1.86), encoded by Kvar_3291. KEGG R01624.
- CO(2) + 3-Oxotetradecanoyl-[acp] + holo-[acyl-carrier protein] <-> carboxyacetyl-[acyl-carrier protein] + a dodecanoyl-[acp] in the intracellular. dodecanoyl-[acyl-carrier-protein]:malonyl-[acyl-carrier-protein] C-acyltransferase (decarboxylating) (EC 2.3.1.179, 2.3.1.180, 2.3.1.41, 2.3.1.85, 2.3.1.86), encoded by Kvar_2535 or Kvar_3287 or Kvar_1336. KEGG R04726.
- H(+) + NADH(2-) + trans-Dodec-2-enoyl-[acp] <-> a dodecanoyl-[acp] + NAD(+) in the intracellular. Dodecanoyl-[acyl-carrier protein]:malonyl-CoA C-acyltransferase(decarboxylating, oxoacyl- and enoyl-reducing) (EC 1.3.1.9, 2.3.1.86), encoded by Kvar_2552 or Kvar_3029. KEGG R04724.
- H(+) + trans-Dodec-2-enoyl-[acp] + NADPH <-> NADP(+) + a dodecanoyl-[acp] in the intracellular. Dodecanoyl-[acyl-carrier protein]: malonyl-CoA C-acyltransferase(decarboxylating, oxoacyl- and enoyl-reducing and thioester-hydrolysing) (EC 1.3.1.10, 2.3.1.85), encoded by Kvar_2552 or Kvar_3029. KEGG R04725.
- H2O + a dodecanoyl-[acp] <-> H(+) + laurate + holo-[acyl-carrier protein] in the intracellular. Dodecanoyl-[acyl-carrier-protein] hydrolase (EC 3.1.2.14, 3.1.2.21), no gene assigned. KEGG R04014.
- CO(2) + 3-Oxododecanoyl-[acp] + holo-[acyl-carrier protein] <-> decanoyl-[acyl-carrier protein] + carboxyacetyl-[acyl-carrier protein] in the intracellular. Decanoyl-[acyl-carrier protein]:malonyl-[acyl-carrier-protein] C-acyltransferase (decarboxylating) (EC 2.3.1.179, 2.3.1.180, 2.3.1.41, 2.3.1.85, 2.3.1.86), encoded by Kvar_2535 or Kvar_3287 or Kvar_1336. KEGG R04963.
- H(+) + NADH(2-) + trans-Dec-2-enoyl-[acp] <-> decanoyl-[acyl-carrier protein] + NAD(+) in the intracellular. Decanoyl-[acyl-carrier protein]:malonyl-CoA C-acyltransferase(decarboxylating, oxoacyl- and enoyl-reducing) (EC 1.3.1.9, 2.3.1.86), encoded by Kvar_2552 or Kvar_3029. KEGG R04961.
- H(+) + trans-Dec-2-enoyl-[acp] + NADPH <-> decanoyl-[acyl-carrier protein] + NADP(+) in the intracellular. Decanoyl-[acyl-carrier protein]:malonyl-CoA C-acyltransferase(decarboxylating, oxoacyl- and enoyl-reducing and thioester-hydrolysing) (EC 1.3.1.10, 2.3.1.85), encoded by Kvar_2552 or Kvar_3029. KEGG R04962.
- H(+) + trans-Oct-2-enoyl-[acp] + NADPH <-> NADP(+) + octanoyl-[acyl-carrier protein] in the intracellular. Octanoyl-[acyl-carrier protein]:malonyl-CoA C-acyltransferase(decarboxylating, oxoacyl- and enoyl-reducing and thioester-hydrolysing) (EC 1.3.1.10, 2.3.1.85), encoded by Kvar_2552 or Kvar_3029. KEGG R04959.
- H(+) + trans-Hex-2-enoyl-[acp] + NADPH <-> Hexanoyl-[acp] + NADP(+) in the intracellular. Hexanoyl-[acyl-carrier protein]:oxoacyl- and enoyl-reducing and thioester-hydrolysing) (EC 1.3.1.10, 2.3.1.85), encoded by Kvar_2552 or Kvar_3029. KEGG R04956.
- H(+) + NADH(2-) + trans-Hex-2-enoyl-[acp] <-> Hexanoyl-[acp] + NAD(+) in the intracellular. Hexanoyl-[acyl-carrier protein]:malonyl-CoA C-acyltransferase(decarboxylating, oxoacyl- and enoyl-reducing) (EC 1.3.1.9, 2.3.1.86), encoded by Kvar_2552 or Kvar_3029. KEGG R04955.
- CO(2) + 3-Oxooctanoyl-[acp] + holo-[acyl-carrier protein] <-> carboxyacetyl-[acyl-carrier protein] + Hexanoyl-[acp] in the intracellular. hexanoyl-[acyl-carrier protein]:malonyl-[acyl-carrier-protein] C-acyltransferase (decarboxylating) (EC 2.3.1.179, 2.3.1.180, 2.3.1.41, 2.3.1.85, 2.3.1.86), encoded by Kvar_2535 or Kvar_3287 or Kvar_1336. KEGG R04957.
- CO(2) + 3-Oxodecanoyl-[acp] + holo-[acyl-carrier protein] <-> carboxyacetyl-[acyl-carrier protein] + octanoyl-[acyl-carrier protein] in the intracellular. Octanoyl-[acyl-carrier protein]:malonyl-[acyl-carrier-protein] C-acyltransferase (decarboxylating) (EC 2.3.1.179, 2.3.1.180, 2.3.1.41, 2.3.1.85, 2.3.1.86), encoded by Kvar_2535 or Kvar_3287 or Kvar_1336. KEGG R04960.
- CO(2) + 3-Oxohexanoyl-[acp] + holo-[acyl-carrier protein] <-> carboxyacetyl-[acyl-carrier protein] + Butyryl-[acp] in the intracellular. butyryl-[acyl-carrier protein]:malonyl-[acyl-carrier-protein] C-acyltransferase (decarboxylating) (EC 2.3.1.179, 2.3.1.180, 2.3.1.41, 2.3.1.85, 2.3.1.86), encoded by Kvar_2535 or Kvar_3287 or Kvar_1336. KEGG R04952.
- H(+) + NADH(2-) + But-2-enoyl-[acyl-carrier protein] <-> Butyryl-[acp] + NAD(+) in the intracellular. Butyryl-[acyl-carrier protein]:malonyl-CoA C-acyltransferase(decarboxylating, oxoacyl- and enoyl-reducing) (EC 1.3.1.9, 2.3.1.86), encoded by Kvar_2552 or Kvar_3029. KEGG R04429.
- H(+) + But-2-enoyl-[acyl-carrier protein] + NADPH <-> Butyryl-[acp] + NADP(+) in the intracellular. Butyryl-[acyl-carrier protein]:malonyl-CoA C-acyltransferase(decarboxylating, oxoacyl- and enoyl-reducing and thioester-hydrolysing) (EC 1.3.1.10), encoded by Kvar_2552 or Kvar_3029. KEGG R04430.
- H(+) + NADH(2-) + trans-Oct-2-enoyl-[acp] <-> NAD(+) + octanoyl-[acyl-carrier protein] in the intracellular. Octanoyl-[acyl-carrier protein]:malonyl-CoA C-acyltransferase(decarboxylating, oxoacyl- and enoyl-reducing) (EC 1.3.1.9, 2.3.1.86), encoded by Kvar_2552 or Kvar_3029. KEGG R04958.
- H(+) + NADH(2-) + (2E)-Octadecenoyl-[acp] <-> Octadecanoyl-[acyl-carrier protein] + NAD(+) in the intracellular. R07765 (EC 1.3.1.93), encoded by Kvar_3029 or Kvar_2552. KEGG R07765.
- CoA + carboxyacetyl-[acyl-carrier protein] <-> malonyl-CoA(5-) + holo-[acyl-carrier protein] in the intracellular. Malonyl-CoA:[acyl-carrier-protein] S-malonyltransferase (EC 2.3.1.0, 2.3.1.39, 2.3.1.85, 2.3.1.86), encoded by Kvar_3290 or Kvar_2802. KEGG R01626.
- H(+) + malonyl-CoA(5-) + ADP + phosphate <-> acetyl-CoA(4-) + ATP + bicarbonate in the intracellular. Acetyl-CoA:carbon-dioxide ligase (ADP-forming) (EC 6.4.1.2), encoded by Kvar_0434 or Kvar_0435 or Kvar_1348 or Kvar_4118 or Kvar_4183. KEGG R00742.
- diphosphate(3-) + AMP + palmitoyl-CoA <-> palmitate + CoA + ATP in the intracellular. Palmitate:CoA ligase (AMP-forming) (EC 6.2.1.12, 6.2.1.3), encoded by Kvar_1867. KEGG R01280.

Genes: Kvar_2552, Kvar_3029, Kvar_4188, Kvar_2535, Kvar_3287, Kvar_1336, Kvar_3152, Kvar_3289, Kvar_3291, Kvar_3402, Kvar_3290, Kvar_2802, Kvar_1867, Kvar_0434, Kvar_0435, Kvar_1348, Kvar_4118, Kvar_4183